A KEGG organism pathway
Organism: Daktulosphaira vitifoliae (grape phylloxera) (Eukaryotes > Animals > Insects > other Insecta) (part 6 of 9)
Derived from the reference map by orthology, which does not show that the pathway is active here.

Further reactions
Episterol <=> 5,7,24(28)-Ergostatrienol. Episterol + 2 Ferrocytochrome b5 + Oxygen + 2 H+ <=> 5,7,24(28)-Ergostatrienol + 2 Ferricytochrome b5 + 2 H2O (R07505). Catalysed by Delta7-sterol 5-desaturase: 126910496.
24-Methylenecholesterol <=> 24-epi-Campesterol. 24-Methylenecholesterol + NADPH + H+ <=> 24-epi-Campesterol + NADP+ (R11096, EC 1.3.1.-). Catalysed by Delta24-sterol reductase: 126899242.
Carnosine <=> beta-Alanyl-N(pi)-methyl-L-histidine. S-Adenosyl-L-methionine + Carnosine <=> S-Adenosyl-L-homocysteine + beta-Alanyl-N(pi)-methyl-L-histidine (R02144, EC 2.1.1.22). Catalysed by carnosine N-methyltransferase: 126896580.
beta-Alanine <=> Carnosine. Carnosine + H2O <=> beta-Alanine + L-Histidine (R01166, EC 3.4.13.18). Catalysed by cytosolic nonspecific dipeptidase: Cndp2 (126906814).
3-Oxopropanoate <=> beta-Alanine. beta-Alanine + 2-Oxoglutarate <=> 3-Oxopropanoate + L-Glutamate (R00908, EC 2.6.1.19). Catalysed by 4-aminobutyrate aminotransferase / (S)-3-amino-2-methylpropionate transaminase: Gabat.
Propanoyl-CoA <=> (S)-Methylmalonyl-CoA. (S)-Methylmalonyl-CoA <=> Propanoyl-CoA + CO2 (R00923, EC 4.1.1.-). Catalysed by ethylmalonyl-CoA/methylmalonyl-CoA decarboxylase: 126899424.
Methylmalonate <=> (R)-Methylmalonyl-CoA. Methylmalonate + CoA + ATP <=> (R)-Methylmalonyl-CoA + AMP + Diphosphate (R03383, EC 6.2.1.-). Catalysed by malonyl-CoA/methylmalonyl-CoA synthetase: Acsf3 (126907481).
Propanoyl-CoA <=> 2-Methylacetoacetyl-CoA. Propanoyl-CoA + Acetyl-CoA <=> CoA + 2-Methylacetoacetyl-CoA (R00927, EC 2.3.1.16). Catalysed by acetyl-CoA acyltransferase 2: yip2; acetyl-CoA acyltransferase: Mtpbeta.
Propanoyl-CoA <=> Enzyme N6-(S-propyldihydrolipoyl)lysine. Propanoyl-CoA + Enzyme N6-(dihydrolipoyl)lysine <=> CoA + Enzyme N6-(S-propyldihydrolipoyl)lysine (R10998, EC 2.3.1.168). Catalysed by 2-oxoisovalerate dehydrogenase E2 component (dihydrolipoyl transacylase): Dbct.
L-Glutamate <=> L-Glutamine. L-Glutamine + H2O <=> L-Glutamate + Ammonia (R00256, EC 6.3.5.5). Catalysed by carbamoyl-phosphate synthase / aspartate carbamoyltransferase / dihydroorotase: rudimentary.
2-Oxoglutaramate <=> 2-Oxoglutarate. 2-Oxoglutaramate + H2O <=> 2-Oxoglutarate + Ammonia (R00269, EC 3.5.1.3). Catalysed by omega-amidase: 126896773.
2-Oxoglutarate <=> L-Glutamate. 2 L-Glutamate + NAD+ <=> L-Glutamine + 2-Oxoglutarate + NADH + H+ (R00093, EC 1.4.1.14). Catalysed by glutamate synthase (NADH): 126906074.
L-Glutamate <=> (S)-1-Pyrroline-5-carboxylate. (S)-1-Pyrroline-5-carboxylate + NAD+ + 2 H2O <=> L-Glutamate + NADH + H+ (R00707, EC 1.2.1.88). Catalysed by 1-pyrroline-5-carboxylate dehydrogenase: P5CDh1.
2-Oxoglutarate <=> L-Glutamate. L-Glutamate + NAD+ + H2O <=> 2-Oxoglutarate + Ammonia + NADH + H+ (R00243, EC 1.4.1.3). Catalysed by glutamate dehydrogenase (NAD(P)+): Gdh.
Glyoxylate <=> Glycolate. Glycolate + NADP+ <=> Glyoxylate + NADPH + H+ (R00465, EC 1.1.1.79). Catalysed by glyoxylate/hydroxypyruvate reductase: 126899805, 126910490.
Glyoxylate <=> (4R)-4-Hydroxy-2-oxoglutarate. (4R)-4-Hydroxy-2-oxoglutarate <=> Pyruvate + Glyoxylate (R00471, EC 4.1.3.16). Catalysed by 4-hydroxy-2-oxoglutarate aldolase: 126905103.
(4R)-4-Hydroxy-2-oxoglutarate <=> L-erythro-4-Hydroxyglutamate. L-erythro-4-Hydroxyglutamate + 2-Oxoglutarate <=> (4R)-4-Hydroxy-2-oxoglutarate + L-Glutamate (R05052, EC 2.6.1.1). Catalysed by aspartate aminotransferase, cytoplasmic: Got1; aspartate aminotransferase, mitochondrial: Got2.
L-erythro-4-Hydroxyglutamate <=> L-1-Pyrroline-3-hydroxy-5-carboxylate. L-1-Pyrroline-3-hydroxy-5-carboxylate + NAD+ + 2 H2O <=> L-erythro-4-Hydroxyglutamate + NADH + H+ (R04444, EC 1.2.1.88). Catalysed by 1-pyrroline-5-carboxylate dehydrogenase: P5CDh1.
L-erythro-4-Hydroxyglutamate <=> L-1-Pyrroline-3-hydroxy-5-carboxylate. L-1-Pyrroline-3-hydroxy-5-carboxylate + NADP+ + 2 H2O <=> L-erythro-4-Hydroxyglutamate + NADPH + H+ (R04445, EC 1.2.1.88). Catalysed by 1-pyrroline-5-carboxylate dehydrogenase: P5CDh1.
L-erythro-4-Hydroxyglutamate <=> L-4-Hydroxyglutamate semialdehyde. L-erythro-4-Hydroxyglutamate + NADH + H+ <=> L-4-Hydroxyglutamate semialdehyde + NAD+ + H2O (R05051, EC 1.2.1.88). Catalysed by 1-pyrroline-5-carboxylate dehydrogenase: P5CDh1.
Pyridoxine <=> Pyridoxine phosphate. ATP + Pyridoxine <=> ADP + Pyridoxine phosphate (R01909, EC 2.7.1.35). Catalysed by pyridoxine kinase: 126905406.
Hydroxypyruvate <=> 2-Hydroxy-3-oxopropanoate (R01394, EC 5.3.1.22). Catalysed by hydroxypyruvate isomerase: Gip (126896911).
Glycine <=> L-Threonine. L-Threonine <=> Glycine + Acetaldehyde (R00751, EC 4.1.2.48). Catalysed by threonine aldolase: 126893967.
D-Aspartate <=> Oxaloacetate. D-Aspartate + H2O + Oxygen <=> Oxaloacetate + Ammonia + Hydrogen peroxide (R00359, EC 1.4.3.1). Catalysed by D-aspartate oxidase: 126905553.
Acetate <=> Acetyl adenylate. ATP + Acetate <=> Diphosphate + Acetyl adenylate (R00316, EC 6.2.1.1). Catalysed by acetyl-CoA synthetase: AcCoAS.
Acetyl adenylate <=> Acetyl-CoA. Acetyl adenylate + CoA <=> AMP + Acetyl-CoA (R00236, EC 6.2.1.1). Catalysed by acetyl-CoA synthetase: AcCoAS.
Acetaldehyde <=> Acetate. Acetaldehyde + NAD+ + H2O <=> Acetate + NADH + H+ (R00710, EC 1.2.1.3). Catalysed by aldehyde dehydrogenase (NAD+): 126901475, 126901476, 126901478, Aldh; aldehyde dehydrogenase family 7 member A1: Aldh7A1.
Acetaldehyde <=> Acetate. Acetaldehyde + NADP+ + H2O <=> Acetate + NADPH + H+ (R00711, EC 1.2.1.5). Catalysed by aldehyde dehydrogenase (NAD(P)+): Aldh-III.
Acetyl phosphate <=> Acetate. Acetyl phosphate + H2O <=> Acetate + Orthophosphate (R00317, EC 3.6.1.7). Catalysed by acylphosphatase: 126897049, 126899374, 126905502.
Pyruvate <=> Acetyl-CoA. Pyruvate + CoA + NAD+ <=> Acetyl-CoA + CO2 + NADH + H+ (R00209, EC 1.2.1.104). Catalysed by pyruvate dehydrogenase E1 component subunit alpha: 126895871, 126902543; pyruvate dehydrogenase E1 component subunit beta: Pdhb (126895677); dihydrolipoyl dehydrogenase: 126902411; pyruvate dehydrogenase E2 component (dihydrolipoyllysine-residue acetyltransferase): 126894626, 126902662.
Pyruvate <=> L-Cysteine. L-Cysteine + H2O <=> Hydrogen sulfide + Pyruvate + Ammonia (R00782, EC 4.4.1.1, 4.4.1.13). Catalysed by kynurenine---oxoglutarate transaminase / cysteine-S-conjugate beta-lyase / glutamine---phenylpyruvate transaminase: Kyat; cystathionine gamma-lyase: Cth.
L-Cystine <=> Thiocysteine. L-Cystine + H2O <=> Pyruvate + Ammonia + Thiocysteine (R02408, EC 4.4.1.1, 4.4.1.13). Catalysed by kynurenine---oxoglutarate transaminase / cysteine-S-conjugate beta-lyase / glutamine---phenylpyruvate transaminase: Kyat; cystathionine gamma-lyase: Cth.
L-Cysteate <=> 3-Sulfopyruvate. L-Cysteate + 2-Oxoglutarate <=> 3-Sulfopyruvate + L-Glutamate (R02433, EC 2.6.1.1). Catalysed by aspartate aminotransferase, cytoplasmic: Got1; aspartate aminotransferase, mitochondrial: Got2.
3-Sulfinylpyruvate <=> 3-Sulfino-L-alanine. 3-Sulfino-L-alanine + 2-Oxoglutarate <=> 3-Sulfinylpyruvate + L-Glutamate (R02619, EC 2.6.1.1). Catalysed by aspartate aminotransferase, cytoplasmic: Got1; aspartate aminotransferase, mitochondrial: Got2.
3-Sulfino-L-alanine <=> L-Cysteine. L-Cysteine + Oxygen <=> 3-Sulfino-L-alanine (R00893, EC 1.13.11.20). Catalysed by cysteine dioxygenase: 126895989.
L-Cysteine + [Enzyme]-cysteine <=> [Enzyme]-S-sulfanylcysteine. [Enzyme]-cysteine + L-Cysteine <=> [Enzyme]-S-sulfanylcysteine + L-Alanine (R07460, EC 2.8.1.7). Catalysed by cysteine desulfurase: Nfs1 (126901253).
3-Sulfino-L-alanine <=> Hypotaurine. 3-Sulfino-L-alanine <=> Hypotaurine + CO2 (R02466, EC 4.1.1.15, 4.1.1.29). Catalysed by glutamate decarboxylase: Gad1; sulfinoalanine decarboxylase / aspartate 1-decarboxylase: black.
Taurine <=> L-Cysteate. L-Cysteate <=> Taurine + CO2 (R01682, EC 4.1.1.15, 4.1.1.29). Catalysed by glutamate decarboxylase: Gad1; sulfinoalanine decarboxylase / aspartate 1-decarboxylase: black.
Mercaptopyruvate <=> L-Cysteine. L-Cysteine + 2-Oxoglutarate <=> Mercaptopyruvate + Glutamate (R00896, EC 2.6.1.1). Catalysed by aspartate aminotransferase, cytoplasmic: Got1; aspartate aminotransferase, mitochondrial: Got2.
Phosphoenolpyruvate <=> Pyruvate. Nucleoside triphosphate + Pyruvate <=> NDP + Phosphoenolpyruvate (R02320, EC 2.7.1.40). Catalysed by pyruvate kinase: 126897622, 126899280, 126899943, 126908827.
2-Oxoglutarate <=> Succinyl-CoA. 2-Oxoglutarate + CoA + NAD+ <=> Succinyl-CoA + CO2 + NADH + H+ (R08549, EC 1.2.1.105). Catalysed by 2-oxoglutarate dehydrogenase E1 component: Nc73EF; dihydrolipoyl dehydrogenase: 126902411; 2-oxoglutarate dehydrogenase E2 component (dihydrolipoamide succinyltransferase): 126904569.
Desmosterol <=> Cholesterol. Cholesterol + NADP+ <=> Desmosterol + H+ + NADPH (R01457, EC 1.3.1.72). Catalysed by Delta24-sterol reductase: 126899242.
7-Dehydrodesmosterol <=> 7-Dehydrocholesterol. 7-Dehydrodesmosterol + NADPH + H+ <=> 7-Dehydrocholesterol + NADP+ (R07507, EC 1.3.1.72). Catalysed by Delta24-sterol reductase: 126899242.
Lathosterol <=> 5alpha-Cholesta-7,24-dien-3beta-ol. Lathosterol + NADP+ <=> 5alpha-Cholesta-7,24-dien-3beta-ol + NADPH + H+ (R05703, EC 1.3.1.72). Catalysed by Delta24-sterol reductase: 126899242.
2-Methylpropanoyl-CoA <=> 2-Methylprop-2-enoyl-CoA. 2-Methylpropanoyl-CoA + Acceptor <=> 2-Methylprop-2-enoyl-CoA + Reduced acceptor (R02661, EC 1.3.8.1, 1.3.8.5, 1.3.8.7). Catalysed by butyryl-CoA dehydrogenase: Arc42, 126896851, 126910572; acyl-CoA dehydrogenase: Mcad; short-chain 2-methylacyl-CoA dehydrogenase: 126907377.
2-Methylprop-2-enoyl-CoA <=> (S)-3-Hydroxyisobutyryl-CoA. 2-Methylprop-2-enoyl-CoA + H2O <=> (S)-3-Hydroxyisobutyryl-CoA (R04224, EC 4.2.1.17). Catalysed by enoyl-CoA hydratase: Echs1; enoyl-CoA hydratase / long-chain 3-hydroxyacyl-CoA dehydrogenase: Mtpalpha.
(S)-3-Hydroxyisobutyryl-CoA <=> (S)-3-Hydroxyisobutyrate. (S)-3-Hydroxyisobutyryl-CoA + H2O <=> CoA + (S)-3-Hydroxyisobutyrate (R05064, EC 3.1.2.4). Catalysed by 3-hydroxyisobutyryl-CoA hydrolase: Hibch.
(S)-3-Hydroxyisobutyrate <=> (S)-Methylmalonate semialdehyde. (S)-3-Hydroxyisobutyrate + NAD+ <=> (S)-Methylmalonate semialdehyde + NADH + H+ (R05066, EC 1.1.1.31). Catalysed by 3-hydroxyisobutyrate dehydrogenase: 126909407, 126909574.
(S)-Methylmalonate semialdehyde <=> Propanoyl-CoA. (S)-Methylmalonate semialdehyde + CoA + NAD+ <=> Propanoyl-CoA + CO2 + NADH + H+ (R00935, EC 1.2.1.27). Catalysed by malonate-semialdehyde dehydrogenase (acetylating) / methylmalonate-semialdehyde dehydrogenase: 126897446.
(S)-Methylmalonate semialdehyde <=> Methylmalonate. (S)-Methylmalonate semialdehyde + NAD+ + H2O <=> Methylmalonate + NADH + H+ (R03869, EC 1.2.1.3). Catalysed by aldehyde dehydrogenase (NAD+): 126901475, 126901476, 126901478, Aldh; aldehyde dehydrogenase family 7 member A1: Aldh7A1.
(S)-Methylmalonate semialdehyde <=> L-3-Aminoisobutanoate. L-3-Aminoisobutanoate + 2-Oxoglutarate <=> (S)-Methylmalonate semialdehyde + L-Glutamate (R04188, EC 2.6.1.22). Catalysed by 4-aminobutyrate aminotransferase / (S)-3-amino-2-methylpropionate transaminase: Gabat.
2-Methylpropanoyl-CoA <=> [Dihydrolipoyllysine-residue (2-methylpropanoyl)transferase] S-(2-methylpropanoyl)dihydrolipoyllysine. 2-Methylpropanoyl-CoA + Enzyme N6-(dihydrolipoyl)lysine <=> CoA + [Dihydrolipoyllysine-residue (2-methylpropanoyl)transferase] S-(2-methylpropanoyl)dihydrolipoyllysine (R02662, EC 2.3.1.168). Catalysed by 2-oxoisovalerate dehydrogenase E2 component (dihydrolipoyl transacylase): Dbct.
(9Z,12Z,15Z)-Octadecatrienoic acid <=> Phosphatidylcholine. Phosphatidylcholine + H2O <=> 1-Acyl-sn-glycero-3-phosphocholine + (9Z,12Z,15Z)-Octadecatrienoic acid (R07859, EC 3.1.1.4). Catalysed by secretory phospholipase A2: 126896629, 126904555, 126904808; calcium-independent phospholipase A2: iPLA2-VIA (126906574).
Phosphatidylcholine <=> Phosphatidylserine. Phosphatidylcholine + L-Serine <=> Phosphatidylserine + Choline (R07377). Catalysed by phosphatidylserine synthase 1: l(3)77CDf (126893771).
Phenylpyruvate <=> 2-Hydroxy-3-phenylpropenoate (R01378, EC 5.3.2.1). Catalysed by phenylpyruvate tautomerase: 126894285, 126894820, 126900818.
Phenylacetic acid <=> Phenylacetaldehyde. Phenylacetaldehyde + NAD+ + H2O <=> Phenylacetic acid + NADH + H+ (R02536, EC 1.2.1.5). Catalysed by aldehyde dehydrogenase (NAD(P)+): Aldh-III.
Phenylacetic acid <=> Phenylacetaldehyde. Phenylacetaldehyde + NADP+ + H2O <=> Phenylacetic acid + NADPH + H+ (R02537, EC 1.2.1.5). Catalysed by aldehyde dehydrogenase (NAD(P)+): Aldh-III.
L-Phenylalanine <=> Phenethylamine. L-Phenylalanine <=> Phenethylamine + CO2 (R00699, EC 4.1.1.28). Catalysed by aromatic-L-amino-acid/L-tryptophan decarboxylase: 126899409, 126905216.
L-Phenylalanine <=> L-Tyrosine. Tetrahydrobiopterin + L-Phenylalanine + Oxygen <=> Dihydrobiopterin + L-Tyrosine + H2O (R01795, EC 1.14.16.1). Catalysed by phenylalanine-4-hydroxylase: 126906397.
3-(4-Hydroxyphenyl)pyruvate <=> 2-Hydroxy-3-(4-hydroxyphenyl)propenoate (R03342, EC 5.3.2.1). Catalysed by phenylpyruvate tautomerase: 126894285, 126894820, 126900818.
4-Hydroxyphenylacetaldehyde <=> 4-Hydroxyphenylacetate. 4-Hydroxyphenylacetaldehyde + NAD+ + H2O <=> 4-Hydroxyphenylacetate + NADH + H+ (R02695, EC 1.2.1.5). Catalysed by aldehyde dehydrogenase (NAD(P)+): Aldh-III.
4-Hydroxyphenylacetaldehyde <=> 4-Hydroxyphenylacetate. 4-Hydroxyphenylacetaldehyde + NADP+ + H2O <=> 4-Hydroxyphenylacetate + NADPH + H+ (R02697, EC 1.2.1.5). Catalysed by aldehyde dehydrogenase (NAD(P)+): Aldh-III.
Caffeate <=> Caffeoyl-CoA. ATP + Caffeate + CoA <=> AMP + Diphosphate + Caffeoyl-CoA (R01943, EC 6.2.1.12). Catalysed by 4-coumarate--CoA ligase: 126909526.
Ferulate <=> Feruloyl-CoA. ATP + Ferulate + CoA <=> AMP + Diphosphate + Feruloyl-CoA (R02194, EC 6.2.1.12). Catalysed by 4-coumarate--CoA ligase: 126909526.
Sinapate <=> Sinapoyl-CoA. ATP + Sinapate + CoA <=> AMP + Diphosphate + Sinapoyl-CoA (R02221, EC 6.2.1.12). Catalysed by 4-coumarate--CoA ligase: 126909526.
5-Hydroxyferulic acid <=> 5-Hydroxyferuloyl-CoA. 5-Hydroxyferulic acid + CoA + ATP <=> 5-Hydroxyferuloyl-CoA + AMP + Diphosphate (R06583, EC 6.2.1.12). Catalysed by 4-coumarate--CoA ligase: 126909526.
4-Coumaryl alcohol <=> p-Hydroxyphenyl lignin (R04007, EC 1.11.1.7). Catalysed by peroxiredoxin 6: 126897940.
Coniferyl alcohol <=> Guaiacyl lignin (R02596, EC 1.11.1.7). Catalysed by peroxiredoxin 6: 126897940.
Sinapyl alcohol <=> Syringyl lignin (R03919, EC 1.11.1.7). Catalysed by peroxiredoxin 6: 126897940.
2,3-Bisphospho-D-glycerate <=> 2-Phospho-D-glycerate. 2,3-Bisphospho-D-glycerate + H2O <=> 2-Phospho-D-glycerate + Orthophosphate (R09532, EC 3.1.3.80). Catalysed by multiple inositol-polyphosphate phosphatase / 2,3-bisphosphoglycerate 3-phosphatase: 126893991, 126893992, 126893993, 126896294, 126907952, 126910381.
D-Ribulose 5-phosphate <=> D-Ribulose. ATP + D-Ribulose <=> ADP + D-Ribulose 5-phosphate (R01526, EC 2.7.1.47). Catalysed by D-ribulokinase: 126902237.
GMP <=> GDP. GDP + H2O <=> GMP + Orthophosphate (R00328, EC 3.6.1.6). Catalysed by ectonucleoside triphosphate diphosphohydrolase 5/6: NTPase (126896200); soluble calcium-activated nucleotidase 1: 126894326, 126904088, 126904093, 126910485.
GDP <=> GTP. GTP + Pyruvate <=> GDP + Phosphoenolpyruvate (R00430, EC 2.7.1.40). Catalysed by pyruvate kinase: 126897622, 126899280, 126899943, 126908827.
GTP <=> 3',5'-Cyclic GMP. GTP <=> 3',5'-Cyclic GMP + Diphosphate (R00434, EC 4.6.1.1, 4.6.1.2). Catalysed by guanylate cyclase, other: 126896593, 126900802; adenylate cyclase 1: 126898505; adenylate cyclase 2: Adcy2 (126895353); adenylate cyclase 3: Ac3 (126897581); adenylate cyclase 5: 126894686; adenylate cyclase 8: 126896987; guanylate cyclase soluble subunit alpha: Gycalpha99B (126903896); guanylate cyclase soluble subunit beta: Gycbeta100B (126896793), 126902788; atrial natriuretic peptide receptor 1: 126905811, 126908442.
3',5'-Cyclic GMP <=> GMP. 3',5'-Cyclic GMP + H2O <=> GMP (R01234, EC 3.1.4.17, 3.1.4.35). Catalysed by dual 3',5'-cyclic-AMP and -GMP phosphodiesterase 11: 126896720, 126903287; calcium/calmodulin-dependent 3',5'-cyclic nucleotide phosphodiesterase: 126900012; retinal rod rhodopsin-sensitive cGMP 3',5'-cyclic phosphodiesterase subunit delta: PrBP (126898591); cGMP-specific 3',5'-cyclic phosphodiesterase, invertebrate: 126900221.
Xanthosine 5'-phosphate <=> Xanthosine. Xanthosine 5'-phosphate + H2O <=> Xanthosine + Orthophosphate (R02719, EC 3.1.3.5). Catalysed by 5'-nucleotidase: 126895356, Nt5b; 5'-nucleotidase: 126899937, 126906082, 126907925.
1,7-Dimethylxanthine <=> 1,7-Dimethyluric acid. 1,7-Dimethylxanthine + Oxygen + H2O <=> 1,7-Dimethyluric acid + Hydrogen peroxide (R07977, EC 1.17.3.2). Catalysed by xanthine dehydrogenase/oxidase: ry.
dGTP <=> dGMP. dGTP + H2O <=> dGMP + Diphosphate (R01855, EC 3.6.1.-). Catalysed by XTP/dITP diphosphohydrolase: 126898953.
Deoxyguanosine <=> dGMP. ATP + Deoxyguanosine <=> ADP + dGMP (R01967, EC 2.7.1.145). Catalysed by deoxynucleoside kinase: 126901113.
Deoxyguanosine <=> dGMP. dGMP + H2O <=> Deoxyguanosine + Orthophosphate (R01968, EC 3.1.3.5). Catalysed by 5'-nucleotidase: 126895356, Nt5b; 5'-nucleotidase: 126899937, 126906082, 126907925.
Dihydrofolate <=> Folate. Dihydrofolate + NAD+ <=> Folate + NADH + H+ (R02235, EC 1.5.1.3). Catalysed by dihydrofolate reductase: Dhfr.
Folate <=> Tetrahydrofolate. Tetrahydrofolate + 2 NAD+ <=> Folate + 2 NADH + 2 H+ (R00937, EC 1.5.1.3). Catalysed by dihydrofolate reductase: Dhfr.
Tetrahydrofolate <=> 10-Formyltetrahydrofolate. 10-Formyltetrahydrofolate + NADP+ + H2O <=> Tetrahydrofolate + CO2 + NADPH + H+ (R00941, EC 1.5.1.6). Catalysed by formyltetrahydrofolate dehydrogenase: 126903332.
Folinic acid <=> 5,10-Methenyltetrahydrofolate. ATP + Folinic acid + H+ <=> ADP + Orthophosphate + 5,10-Methenyltetrahydrofolate (R02301, EC 6.3.3.2). Catalysed by 5-formyltetrahydrofolate cyclo-ligase: Mthfs (126894735).
Tetrahydrofolate <=> 10-Formyltetrahydrofolate. L-Methionyl-tRNA + 10-Formyltetrahydrofolate <=> Tetrahydrofolate + N-Formylmethionyl-tRNA (R03940, EC 2.1.2.9). Catalysed by methionyl-tRNA formyltransferase: 126905203.
Tetrahydrofolate <=> 5,10-Methenyltetrahydrofolate. 5'-Phosphoribosylglycinamide + 5,10-Methenyltetrahydrofolate + H2O <=> 5'-Phosphoribosyl-N-formylglycinamide + Tetrahydrofolate (R04326, EC 2.1.2.2). Catalysed by phosphoribosylamine--glycine ligase / phosphoribosylglycinamide formyltransferase / phosphoribosylformylglycinamidine cyclo-ligase: Gart.
Folate <=> Tetrahydrofolate. Tetrahydrofolate + 2 NADP+ <=> Folate + 2 NADPH + 2 H+ (R00940, EC 1.5.1.3). Catalysed by dihydrofolate reductase: Dhfr.
Dihydrofolate <=> Folate. Dihydrofolate + NADP+ <=> Folate + NADPH + H+ (R02236, EC 1.5.1.3). Catalysed by dihydrofolate reductase: Dhfr.
Methanethiol <=> Hydrogen sulfide. Methanethiol + Oxygen + H2O <=> Hydrogen sulfide + Formaldehyde + Hydrogen peroxide (R01851, EC 1.8.3.4). Catalysed by methanethiol oxidase: 126908346.
AMP <=> Adenine. AMP + Diphosphate <=> Adenine + 5-Phospho-alpha-D-ribose 1-diphosphate (R00190, EC 2.4.2.7). Catalysed by adenine phosphoribosyltransferase: 126895222, 126895224.
P1,P4-Bis(5'-adenosyl)tetraphosphate <=> ATP. P1,P4-Bis(5'-adenosyl)tetraphosphate + H2O <=> ATP + AMP (R00184, EC 3.6.1.17). Catalysed by bis(5'-nucleosidyl)-tetraphosphatase: Apf (126896334).
ATP <=> 3',5'-Cyclic AMP. ATP <=> 3',5'-Cyclic AMP + Diphosphate (R00089, EC 4.6.1.1). Catalysed by adenylate cyclase 1: 126898505; adenylate cyclase 2: Adcy2; adenylate cyclase 3: Ac3; adenylate cyclase 5: 126894686; adenylate cyclase 8: 126896987.
3',5'-Cyclic AMP <=> AMP. 3',5'-Cyclic AMP + H2O <=> AMP (R00191, EC 3.1.4.17, 3.1.4.53). Catalysed by cAMP-specific phosphodiesterase 4: dnc (126901008); dual 3',5'-cyclic-AMP and -GMP phosphodiesterase 11: 126896720, 126903287; calcium/calmodulin-dependent 3',5'-cyclic nucleotide phosphodiesterase: 126900012; high affinity cAMP-specific 3',5'-cyclic phosphodiesterase 7: 126894902; high affinity cAMP-specific and IBMX-insensitive 3',5'-cyclic phosphodiesterase 8: 126897822.
dATP <=> dADP. dATP + Pyruvate <=> dADP + Phosphoenolpyruvate (R01138, EC 2.7.1.40). Catalysed by pyruvate kinase: 126897622, 126899280, 126899943, 126908827.
dADP <=> dAMP. ATP + dAMP <=> ADP + dADP (R01547, EC 2.7.4.3). Catalysed by adenylate kinase: Ak1, Ak2; adenylate kinase: Ak6.
dAMP <=> Deoxyadenosine. dAMP + H2O <=> Deoxyadenosine + Orthophosphate (R02088, EC 3.1.3.5). Catalysed by 5'-nucleotidase: 126895356, Nt5b; 5'-nucleotidase: 126899937, 126906082, 126907925.
dAMP <=> Deoxyadenosine. ATP + Deoxyadenosine <=> ADP + dAMP (R02089, EC 2.7.1.145). Catalysed by deoxynucleoside kinase: 126901113.
Hydrogen sulfide <=> S-Sulfanylglutathione. Hydrogen sulfide + Glutathione + Quinone <=> S-Sulfanylglutathione + Hydroquinone (R11929, EC 1.8.5.8). Catalysed by eukaryotic sulfide quinone oxidoreductase: Sqor (126907630).
S-Sulfanylglutathione <=> Sulfite. S-Sulfanylglutathione + Oxygen + H2O <=> Glutathione + Sulfite (R08678, EC 1.13.11.18). Catalysed by sulfur dioxygenase: 126904145.
1-(5'-Phosphoribosyl)-5-amino-4-imidazolecarboxamide <=> 5-Amino-4-imidazolecarboxyamide. 1-(5'-Phosphoribosyl)-5-amino-4-imidazolecarboxamide + Diphosphate <=> 5-Amino-4-imidazolecarboxyamide + 5-Phospho-alpha-D-ribose 1-diphosphate (R04378, EC 2.4.2.7). Catalysed by adenine phosphoribosyltransferase: 126895222, 126895224.
IMP <=> GMP. IMP + Ammonia + NADP+ <=> GMP + NADPH + H+ (R01134, EC 1.7.1.7). Catalysed by GMP reductase: 126907039.
3-Methyl-2-oxobutanoic acid <=> [Dihydrolipoyllysine-residue (2-methylpropanoyl)transferase] S-(2-methylpropanoyl)dihydrolipoyllysine. 3-Methyl-2-oxobutanoic acid + Enzyme N6-(lipoyl)lysine <=> [Dihydrolipoyllysine-residue (2-methylpropanoyl)transferase] S-(2-methylpropanoyl)dihydrolipoyllysine + CO2 (R01701, EC 1.2.4.4). Catalysed by 2-oxoisovalerate dehydrogenase E1 component subunit alpha: BckdhA; 2-oxoisovalerate dehydrogenase E1 component subunit beta: BckdhB.
2-Oxobutanoate <=> 2-(alpha-Hydroxypropyl)thiamine diphosphate. 2-Oxobutanoate + Thiamin diphosphate <=> 2-(alpha-Hydroxypropyl)thiamine diphosphate + CO2 (R10996, EC 1.2.4.4). Catalysed by 2-oxoisovalerate dehydrogenase E1 component subunit alpha: BckdhA; 2-oxoisovalerate dehydrogenase E1 component subunit beta: BckdhB.
2-(alpha-Hydroxypropyl)thiamine diphosphate <=> Enzyme N6-(S-propyldihydrolipoyl)lysine. 2-(alpha-Hydroxypropyl)thiamine diphosphate + Enzyme N6-(lipoyl)lysine <=> Enzyme N6-(S-propyldihydrolipoyl)lysine + Thiamin diphosphate (R10997, EC 1.2.4.4). Catalysed by 2-oxoisovalerate dehydrogenase E1 component subunit alpha: BckdhA; 2-oxoisovalerate dehydrogenase E1 component subunit beta: BckdhB.
(S)-3-Methyl-2-oxopentanoic acid <=> [Dihydrolipoyllysine-residue (2-methylpropanoyl)transferase] S-(2-methylbutanoyl)dihydrolipoyllysine. (S)-3-Methyl-2-oxopentanoic acid + Enzyme N6-(lipoyl)lysine <=> [Dihydrolipoyllysine-residue (2-methylpropanoyl)transferase] S-(2-methylbutanoyl)dihydrolipoyllysine + CO2 (R04225, EC 1.2.4.4). Catalysed by 2-oxoisovalerate dehydrogenase E1 component subunit alpha: BckdhA; 2-oxoisovalerate dehydrogenase E1 component subunit beta: BckdhB.
(S)-2-Methylbutanoyl-CoA <=> [Dihydrolipoyllysine-residue (2-methylpropanoyl)transferase] S-(2-methylbutanoyl)dihydrolipoyllysine. (S)-2-Methylbutanoyl-CoA + Enzyme N6-(dihydrolipoyl)lysine <=> CoA + [Dihydrolipoyllysine-residue (2-methylpropanoyl)transferase] S-(2-methylbutanoyl)dihydrolipoyllysine (R03174, EC 2.3.1.168). Catalysed by 2-oxoisovalerate dehydrogenase E2 component (dihydrolipoyl transacylase): Dbct.
D-Fructose <=> D-Fructose 6-phosphate. ATP + D-Fructose <=> ADP + D-Fructose 6-phosphate (R00760, EC 2.7.1.1). Catalysed by hexokinase: 126898305, Hex-A.
D-Fructose 1-phosphate <=> Glycerone phosphate. D-Fructose 1-phosphate <=> Glycerone phosphate + D-Glyceraldehyde (R02568, EC 4.1.2.13). Catalysed by fructose-bisphosphate aldolase, class I: Ald1.
alpha-D-Glucose <=> beta-D-Glucose (R01602, EC 5.1.3.3). Catalysed by aldose 1-epimerase: 126906726.
beta-D-Glucose <=> beta-D-Glucose 6-phosphate. ATP + beta-D-Glucose <=> ADP + beta-D-Glucose 6-phosphate (R01600, EC 2.7.1.1). Catalysed by hexokinase: 126898305, Hex-A.
(Man)1 (Ser/Thr)1 <=> (GlcNAc)1 (Man)1 (Ser/Thr)1. UDP-N-acetyl-D-glucosamine + G13027 <=> UDP + G13026 (R07619, EC 2.4.1.-). Catalysed by beta-1,2-N-acetylglucosaminyltransferase: 126897355.
CMP <=> Cytidine. CMP + H2O <=> Cytidine + Orthophosphate (R00511, EC 3.1.3.5, 3.1.3.91). Catalysed by 5'-nucleotidase: 126895356, Nt5b; 5'-nucleotidase: 126899937, 126906082, 126907925; 7-methylguanosine nucleotidase: cN-IIIB (126899312).
Cytidine <=> Uridine. Cytidine + H2O <=> Uridine + Ammonia (R01878, EC 3.5.4.5). Catalysed by cytidine deaminase: 126894198.
Malonate <=> Malonyl-CoA. ATP + Malonate + CoA <=> AMP + Diphosphate + Malonyl-CoA (R12300, EC 6.2.1.76, 6.2.1.-). Catalysed by malonyl-CoA/methylmalonyl-CoA synthetase: Acsf3.
Uracil <=> Pseudouridine 5'-phosphate. Uracil + D-Ribose 5-phosphate <=> Pseudouridine 5'-phosphate + H2O (R01055, EC 4.2.1.70). Catalysed by pseudouridylate synthase / pseudouridine kinase: 126896560.
CMP <=> Cytidine. ATP + Cytidine <=> ADP + CMP (R00513, EC 2.7.1.48). Catalysed by uridine kinase: Uck (126903586), l(2)k01209 (126903936).
CMP <=> Cytidine. UTP + Cytidine <=> UDP + CMP (R00516). Catalysed by uridine kinase: Uck, l(2)k01209.
CMP <=> Cytidine. GTP + Cytidine <=> GDP + CMP (R00517, EC 2.7.1.48). Catalysed by uridine kinase: Uck, l(2)k01209.
CMP <=> Cytidine. dATP + Cytidine <=> dADP + CMP (R01548). Catalysed by uridine kinase: Uck, l(2)k01209.
CMP <=> Cytidine. dGTP + Cytidine <=> dGDP + CMP (R02091). Catalysed by uridine kinase: Uck, l(2)k01209.
CMP <=> Cytidine. dCTP + Cytidine <=> dCDP + CMP (R02371). Catalysed by uridine kinase: Uck, l(2)k01209.
CMP <=> Cytidine. dUTP + Cytidine <=> dUDP + CMP (R02372). Catalysed by uridine kinase: Uck, l(2)k01209.
CDP <=> CMP. ATP + CMP <=> ADP + CDP (R00512, EC 2.7.4.14). Catalysed by UMP-CMP kinase: Dak1.
dUDP <=> dUMP. ATP + dUMP <=> ADP + dUDP (R02098, EC 2.7.4.9). Catalysed by dTMP kinase: 126903764.
dUMP <=> dCMP. dCMP + H2O <=> dUMP + Ammonia (R01663, EC 3.5.4.12). Catalysed by dCMP deaminase: 126907466.
L-Serine <=> L-Cysteine. L-Serine + Hydrogen sulfide <=> L-Cysteine + H2O (R00891, EC 4.2.1.22). Catalysed by cystathionine beta-synthase: 126897262.
L-Serine <=> 5,10-Methylenetetrahydromethanopterin. L-Serine + 5,6,7,8-Tetrahydromethanopterin <=> 5,10-Methylenetetrahydromethanopterin + Glycine + H2O (R09099, EC 2.1.2.1). Catalysed by glycine hydroxymethyltransferase: Shmt.
UDP-N-acetyl-alpha-D-glucosamine <=> Chitin. UDP-N-acetyl-alpha-D-glucosamine + Chitin <=> UDP + Chitin (R02335, EC 2.4.1.16). Catalysed by chitin synthase: kkv (126903305).
Chitin <=> N-Acetyl-D-glucosamine. Chitin + H2O <=> N-Acetyl-D-glucosamine + Chitin (R01206, EC 3.2.1.14). Catalysed by chitinase: Cht6 (126895227), 126897061, 126905151, 126907120, Cht7 (126907872), 126908529.
Chitin <=> Chitobiose. Chitin + H2O <=> Chitobiose + Chitin (R02334, EC 3.2.1.14). Catalysed by chitinase: Cht6, 126897061, 126905151, 126907120, Cht7, 126908529.
Chitobiose <=> N-Acetyl-D-glucosamine. Chitobiose + H2O <=> 2 N-Acetyl-D-glucosamine (R00022, EC 3.2.1.52). Catalysed by hexosaminidase: 126904104, 126907005, 126908713.
Uroporphyrinogen I <=> Coproporphyrinogen I. Uroporphyrinogen I <=> Coproporphyrinogen I + 4 CO2 (R04972, EC 4.1.1.37). Catalysed by uroporphyrinogen decarboxylase: Urod.
Heme <=> Biliverdin. Heme + 3 [Reduced NADPH---hemoprotein reductase] + 3 Oxygen <=> Biliverdin + CO + Fe2+ + 3 [Oxidized NADPH---hemoprotein reductase] + 3 H2O (R00311, EC 1.14.14.18). Catalysed by heme oxygenase 2: Ho (126910278).
Heme <=> Cytochrome c. Cytochrome c <=> Apocytochrome c + Heme (R02480, EC 4.4.1.17). Catalysed by cytochrome c heme-lyase: Cchl (126898503).
Heme <=> Heme O. Heme + H2O + trans,trans-Farnesyl diphosphate <=> Heme O + Diphosphate (R07411, EC 2.5.1.141). Catalysed by heme o synthase: Cox10 (126897360).
Heme O <=> Heme A. Heme O + H2O + 2 Acceptor <=> Heme A + 2 Reduced acceptor (R07412, EC 1.17.99.9). Catalysed by heme a synthase: 126908620, 126908621.
L-Proline <=> Hydroxyproline. L-Proline + 2-Oxoglutarate + Oxygen <=> Hydroxyproline + Succinate + CO2 (R01252, EC 1.14.11.2). Catalysed by prolyl 4-hydroxylase: 126902661.
Hydroxyproline <=> L-1-Pyrroline-3-hydroxy-5-carboxylate. Hydroxyproline + NAD+ <=> L-1-Pyrroline-3-hydroxy-5-carboxylate + NADH + H+ (R03291, EC 1.5.1.2). Catalysed by pyrroline-5-carboxylate reductase: P5cr, P5cr-2.

The pathway described above: Metabolic pathways - Daktulosphaira vitifoliae (grape phylloxera)
KEGG pathway dvt01100
